AGORA2 Clostridioides difficile QCD 97b34: Squalene and cholesterol synthesis
Organism: Clostridioides difficile QCD 97b34
3 reactions and 6 genes.

1. (2E,6E)-farnesyl-diphosphate diphosphate-lyase(alpha-farnesene-forming) (FDPDPL)
   Farnesyl diphosphate <=> alpha-Farnesene + Diphosphate  (cytosol)
   Genes: QAD_RS0209650 or WP_009889788.1

2. Hydroxymethylglutaryl CoA synthase (HMGCOAS), EC 2.3.3.10
   CoA + H+ + Hydroxymethylglutaryl-CoA <=> Acetoacetyl-CoA + Acetyl-CoA + H2O  (cytosol)
   Genes: QAD_RS0204555 or WP_004453634.1

3. Mevalonate Kinase (ATP) Cytosol (MEVK1c)
   ATP + (R)-mevalonate => (R)-5-phosphonatomevalonate(3-) + ADP + H+  (cytosol)
   Genes: QAD_RS0209500 or WP_009889767.1

Genes: QAD_RS0209650, WP_009889788.1, QAD_RS0204555, WP_004453634.1, QAD_RS0209500, WP_009889767.1